Ascorbate and aldarate metabolism in Roseburia sp. CAG:471 (metagenomic species pangenome msp_0733)
Subsystem of Gut microbiome atlas model msp_0733, a genome-scale metabolic model of Roseburia sp. CAG:471 (metagenomic species pangenome msp_0733). It holds 4 reactions.
The model file names no subsystems; reactions are grouped by the subsystem or pathway that their identifiers have in BiGG, VMH, KEGG or MetaCyc, so a group may be only a fragment of its pathway.

reaction | equation | compartment | EC | gene rule | PMID
D-Glucarate hydro-lyase | D-Glucarate -> H2O + 5-Dehydro-4-deoxy-D-glucarate | cytosol | 4.2.1.40 | - | -
rxn07489 | H2O + L-Galactose 1-phosphate -> Phosphate + H+ + L-Galactose | cytosol | 3.1.3.- | - | -
L-ascorbate 6-phosphate lactonase | H2O + L-Ascorbate 6-phosphate -> 3-keto-L-gulonate-6-phosphate | cytosol | 3.1.1.- | - | -
D-glucarate hydro-lyase | D-Glucarate -> H2O + 2-Dehydro-3-deoxy-D-glucarate | cytosol | 4.2.1.40 | - | -